matlab (LabFisUFV/lista-GEM): Alanine, aspartate and glutamate metabolism
Organism: an organism or community that the file does not name
29 reactions and 30 genes.
The model file names no subsystems; reactions are grouped by the subsystem or pathway that their identifiers have in BiGG, VMH, KEGG or MetaCyc, so a group may be only a fragment of its pathway.

- 1-pyrroline-5-carboxylate + 2 H2O + NAD <-> H+ + L-glutamate + NADH in the mitochondrion. 1-pyrroline-5-carboxylate dehydrogenase (EC 1.2.1.88), encoded by ODQ71890.1. Included by getModelFromHomology
- L-glutamate + oxaloacetate -> 2-oxoglutarate + L-aspartate in the mitochondrion. aspartate transaminase (EC 2.6.1.1), encoded by ODQ71164.1 or ODQ72051.1. Included by getModelFromHomology
- 2-oxoglutarate + L-alanine <-> L-glutamate + pyruvate in the mitochondrion. L-alanine transaminase (EC 2.6.1.2), encoded by ODQ72596.1. Included by getModelFromHomology
- 2-oxoglutarate + erythro-4-hydroxy-L-glutamic acid -> 4-hydroxy-2-oxoglutarate + L-glutamate in the mitochondrion. L-erythro-4-hydroxyglutamate:2-oxoglutarate aminotransferase (EC 2.6.1.1), encoded by ODQ71164.1 or ODQ72051.1. Included by getModelFromHomology
- 5'-phosphoribosyl-4-(N-succinocarboxamide)-5-aminoimidazole -> AICAR + fumarate in the cytoplasm. adenylosuccinate lyase (AICAR) (EC 4.3.2.2), encoded by ODQ75753.1. Included by getModelFromHomology
- adenylo-succinate <-> AMP + fumarate in the cytoplasm. adenylosuccinate lyase (EC 4.3.2.2), encoded by ODQ75753.1. Included by getModelFromHomology
- (N(omega)-L-arginino)succinic acid <-> fumarate + L-arginine in the cytoplasm. argininosuccinate lyase (EC 4.3.2.1), encoded by ODQ76738.1. Included by getModelFromHomology
- GTP + IMP + L-aspartate -> adenylo-succinate + GDP + 2 H+ + phosphate in the cytoplasm. adenylosuccinate synthase (EC 6.3.4.4), encoded by ODQ70172.1. Included by getModelFromHomology
- glyoxylate + L-alanine -> L-glycine + pyruvate in the cytoplasm. alanine glyoxylate aminotransferase (EC 2.6.1.44), encoded by ODQ70843.1. Included by getModelFromHomology
- ATP + L-aspartate + L-citrulline <-> (N(omega)-L-arginino)succinic acid + AMP + diphosphate + H+ in the cytoplasm. argininosuccinate synthase (EC 6.3.4.5), encoded by ODQ72463.1. Included by getModelFromHomology
- 1-pyrroline-3-hydroxy-5-carboxylic acid + 2 H2O + NAD <-> erythro-4-hydroxy-L-glutamic acid + H+ + NADH in the mitochondrion. L-1-pyrroline-3-hydroxy-5-carboxylate dehydrogenase (EC 1.2.1.88), encoded by ODQ71890.1. Included by getModelFromHomology
- H2O + L-4-hydroxyglutamic semialdehyde + NAD <-> erythro-4-hydroxy-L-glutamic acid + 2 H+ + NADH in the mitochondrion. L-4-hydroxyglutamate semialdehyde dehydrogenase (EC 1.2.1.88), encoded by ODQ71890.1. Included by getModelFromHomology
- 2-oxoglutarate + gamma-aminobutyrate -> L-glutamate + succinic semialdehyde in the cytoplasm. 4-aminobutyrate transaminase (EC 2.6.1.19), encoded by ODQ74274.1. Included by getModelFromHomology
- 2-oxoglutarate + L-aspartate <-> L-glutamate + oxaloacetate in the cytoplasm. aspartate transaminase (EC 2.6.1.1), encoded by ODQ71164.1 or ODQ72051.1. Included by getModelFromHomology
- H+ + L-glutamate -> CO2 + gamma-aminobutyrate in the cytoplasm. glutamate decarboxylase (EC 4.1.1.15), encoded by ODQ71733.1 or ODQ71976.1. Included by getModelFromHomology
- H2O + L-glutamate + NAD -> 2-oxoglutarate + ammonium + H+ + NADH in the cytoplasm. glutamate dehydrogenase (NAD) (EC 1.4.1.2), encoded by ODQ69918.1. Included by getModelFromHomology
- 2-oxoglutarate + ammonium + H+ + NADPH -> H2O + L-glutamate + NADP(+) in the cytoplasm. glutamate dehydrogenase (NADP) (EC 1.4.1.4), encoded by ODQ71895.1. Included by getModelFromHomology
- ammonium + ATP + L-glutamate -> ADP + H+ + L-glutamine + phosphate in the cytoplasm. glutamine synthetase (EC 6.3.1.2), encoded by ODQ74363.1. Included by getModelFromHomology
- ATP + H2O + L-aspartate + L-glutamine -> AMP + diphosphate + H+ + L-asparagine + L-glutamate in the cytoplasm. asparagine synthase (glutamine-hydrolysing) (EC 6.3.5.4), encoded by ODQ72114.1. Included by getModelFromHomology
- 2 ATP + bicarbonate + H2O + L-glutamine -> 2 ADP + carbamoyl phosphate + 2 H+ + L-glutamate + phosphate in the cytoplasm. carbamoyl-phosphate synthase (glutamine-hydrolysing) (EC 2.1.3.2, 6.3.5.5), encoded by ODQ74195.1 or ODQ74932.1 or ODQ74168.1 or ODQ74195.1 or ODQ74932.1 or ODQ74168.1 or ODQ74932.1. Included by getModelFromHomology
- carbamoyl phosphate + L-aspartate -> H+ + N-carbamoyl-L-aspartate + phosphate in the cytoplasm. aspartate carbamoyltransferase (EC 2.1.3.2, 6.3.5.5), encoded by ODQ74195.1 or ODQ74932.1 or ODQ74168.1 or ODQ74195.1 or ODQ74932.1. Included by getModelFromHomology
- 2-oxoglutarate + H+ + L-glutamine + NADH -> 2 L-glutamate + NAD in the cytoplasm. glutamate synthase (NADH2) (EC 1.4.1.14), encoded by ODQ72409.1. Included by getModelFromHomology
- D-fructose 6-phosphate + L-glutamine -> alpha-D-glucosamine 6-phosphate + L-glutamate in the cytoplasm. glutamine-fructose-6-phosphate transaminase (EC 2.6.1.16), encoded by ODQ70385.1 or ODQ70390.1 or ODQ70385.1 or ODQ70390.1. Included by getModelFromHomology
- H2O + L-glutamine + PRPP -> 5-phosphoribosylamine + diphosphate + L-glutamate in the cytoplasm. phosphoribosylpyrophosphate amidotransferase (EC 2.4.2.14), encoded by ODQ73568.1. Included by getModelFromHomology
- H2O + NADP(+) + succinic semialdehyde -> 2 H+ + NADPH + succinate in the cytoplasm. succinate-semialdehyde dehydrogenase (NADP) (EC 1.2.1.16), encoded by ODQ69191.1 or ODQ69510.1 or ODQ70419.1 or ODQ71777.1 or ODQ72007.1 or ODQ73381.1 or ODQ75322.1. Included by getModelFromHomology
- 2-oxoglutarate + erythro-4-hydroxy-L-glutamic acid -> 4-hydroxy-2-oxoglutarate + L-glutamate in the cytoplasm. L-erythro-4-hydroxyglutamate:2-oxoglutarate aminotransferase (EC 2.6.1.1), encoded by ODQ71164.1 or ODQ72051.1. Included by getModelFromHomology
- 2-oxoglutarate + L-aspartate <-> L-glutamate + oxaloacetate in the peroxisome. aspartate transaminase (EC 2.6.1.1), encoded by ODQ71164.1 or ODQ72051.1. Included by getModelFromHomology
- 3-(4-hydroxyphenyl)pyruvate + L-glutamate -> 2-oxoglutarate + L-tyrosine in the peroxisome. tyrosine transaminase (EC 2.6.1.1), encoded by ODQ71164.1 or ODQ72051.1. Included by getModelFromHomology
- 2-oxoglutarate + erythro-4-hydroxy-L-glutamic acid -> 4-hydroxy-2-oxoglutarate + L-glutamate in the peroxisome. L-erythro-4-hydroxyglutamate:2-oxoglutarate aminotransferase (EC 2.6.1.1), encoded by ODQ71164.1 or ODQ72051.1. Included by getModelFromHomology